AGORA2 Yersinia enterocolitica IP 10393: Inositol phosphate metabolism
Organism: Yersinia enterocolitica IP 10393
16 reactions and 17 genes.

1. 1-Phosphatidyl-1D-Myo-Inositol-3, 4-Bisphosphate 4-Phosphohydrolase, EC 3.1.3.66
   H2O + 1-phosphatidyl-1D-myo-inositol 3,4-bisphosphate(5-) => 1-phosphatidyl-1D-myo-inositol 3-phosphate(3-) + phosphate  (cytosol)
   Genes: D322_RS00425

2. Phosphatidylinositol-3, 4, 5-Trisphosphate 3-Phosphatase, EC 3.1.3.67
   H2O + 1-phosphatidyl-1D-myo-inositol 3,4-bisphosphate(5-) => 1-phosphatidyl-1D-myo-inositol 4-phosphate(3-) + phosphate  (cytosol)
   Genes: WP_005161643.1

3. ATP:1-phosphatidyl-1D-myo-inositol-4-phosphate 5-phosphotransferase
   ATP + 1-phosphatidyl-1D-myo-inositol 4-phosphate(3-) <=> ADP + H+ + phosphatidylinositol 4,5-bisphosphate  (cytosol)
   Genes: WP_004391482.1

4. Inositol-1, 3-Bisphosphate 3-Phosphatase, EC 3.1.3.64
   H2O + 1D-myo-Inositol 1,3-bisphosphate => 1D-myo-inositol 1-phosphate(2-) + phosphate  (cytosol)
   Genes: WP_005161643.1

5. Myo-Inositol 1-Phosphatase, EC 3.1.3.25
   H2O + 1D-myo-inositol 1-phosphate(2-) => myo-inositol + phosphate  (cytosol)
   Genes: D322_RS17850

6. inositol 2 dehydrogenase, EC 1.1.1.18
   myo-inositol + NAD+ => 2-Inosose + H+ + NADH  (cytosol)
   Genes: WP_005158840.1 or WP_005157441.1

7. 2-Inosose dehydratase, EC 4.2.1.44
   2-Inosose => D-2,3-Diketo 4-deoxy-epi-inositol + H2O  (cytosol)
   Genes: D322_RS13055

8. D-2,3-Diketo 4-deoxy-epi-inositol dehydratase, EC 3.7.1
   D-2,3-Diketo 4-deoxy-epi-inositol + H2O => 2-deoxy-5-keto-D-gluconic acid + H+  (cytosol)
   Genes: D322_RS13065

9. 5-deoxy-glucuronate isomerase (EC 5.3.1.-), EC 5.3.1.30
   5-Deoxy glucuronic acid <=> 2-deoxy-5-keto-D-gluconic acid  (cytosol)
   Genes: D322_RS13080 or WP_005157437.1

10. 2-Deoxy-5-Keto-D-gluconate kinase, EC 2.7.1.92
   ATP + 2-deoxy-5-keto-D-gluconic acid => ADP + 6-phosphonato-5-dehydro-2-deoxy-D-gluconate(3-) + H+  (cytosol)
   Genes: (WP_005157437.1 or D322_RS13080) and D322_RS13070

11. D-2,3-Dikety 4-deoxy-epi-inisitol dehydratase, EC 3.7.1.22
   D-2,3-Diketo 4-deoxy-epi-inositol + H2O => 5-Deoxy glucuronic acid + H+  (cytosol)
   Genes: D322_RS13065 or D322_RS08350

12. Inositol-1, 4, 5-Trisphosphate 3-Kinase
   ATP + 1D-myo-inositol 1,4,5-trisphosphate(6-) => ADP + H+ + 1D-myo-inositol 1,3,4,5-tetrakisphosphate(8-)  (cytosol)
   Genes: D322_RS17005 or WP_005159928.1

13. Inositol-3, 4-Bisphosphate 4-Phosphatase, EC 3.1.3.66
   H2O + 1D-myo-Inositol 3,4-bisphosphate => 1D-myo-inositol 3-phosphate(2-) + phosphate  (cytosol)
   Genes: D322_RS00425

14. Myo-Inositol 3-Phosphatase, EC 3.1.3.25
   H2O + 1D-myo-inositol 3-phosphate(2-) => myo-inositol + phosphate  (cytosol)
   Genes: D322_RS17850

15. Myo-Inositol 4-Phosphatase, EC 3.1.3.25
   H2O + 1D-myo-inositol 4-phosphate(2-) => myo-inositol + phosphate  (cytosol)
   Genes: D322_RS17850

16. myo-Inositol-hexakisphosphate 6-phosphohydrolase
   H2O + myo-inositol hexakisphosphate(12-) <=> myo-inositol 1,3,4,5,6-pentakisphosphate(10-) + phosphate  (cytosol)
   Genes: D322_RS16650 or WP_005159068.1 or D322_RS02950